One subsystem of C_beijerinckii_13821 (DriesClose/Validation-PaRMMoSaHN), a genome-scale metabolic model of an organism or community that the file does not name: 41 reactions and 5 genes.

reaction | equation | compartment | EC | gene rule | PMID
Succinyl-CoA:acetyl-CoA C-acyltransferase | CoA + 3-Oxoadipyl-CoA -> Acetyl-CoA + Succinyl-CoA | cytosol | 2.3.1.9, 2.3.1.16 | EGBHEG_13825 or EGBHEG_24725 | -
acetyl-CoA:propanoyl-CoA 2-C-acetyltransferase | Acetyl-CoA + Propionyl-CoA <-> CoA + 2-Methylacetoacetyl-CoA | cytosol | 2.3.1.9, 2.3.1.16 | EGBHEG_13825 or EGBHEG_24725 | -
butanoyl-CoA:acetyl-CoA C-butanoyltransferase | Acetyl-CoA + Butyryl-CoA <-> CoA + 3-Oxohexanoyl-CoA | cytosol | 2.3.1.9, 2.3.1.16 | EGBHEG_13825 or EGBHEG_24725 | -
(S)-Hydroxyhexanoyl-CoA:NAD+ oxidoreductase | NAD + (S)-Hydroxyhexanoyl-CoA <-> H+ + NADH + 3-Oxohexanoyl-CoA | cytosol | 1.1.1.35 | EGBHEG_18890 or EGBHEG_23535 | -
Octanoyl-CoA:acetyl-CoA C-acyltransferase | Acetyl-CoA + Octanoyl-CoA <-> CoA + 3-Oxodecanoyl-CoA | cytosol | 2.3.1.9, 2.3.1.16 | EGBHEG_13825 or EGBHEG_24725 | -
(S)-Hydroxydecanoyl-CoA:NAD+ oxidoreductase | NAD + (S)-Hydroxydecanoyl-CoA <-> H+ + NADH + 3-Oxodecanoyl-CoA | cytosol | 1.1.1.35 | EGBHEG_18890 or EGBHEG_23535 | -
myristoyl-CoA:acetylCoA C-myristoyltransferase | Acetyl-CoA + Myristoyl-CoA <-> CoA + 3-Oxopalmitoyl-CoA | cytosol | 2.3.1.9, 2.3.1.16 | EGBHEG_13825 or EGBHEG_24725 | -
(S)-3-Hydroxyhexadecanoyl-CoA:NAD+ oxidoreductase | NAD + (S)-3-Hydroxyhexadecanoyl-CoA <-> H+ + NADH + 3-Oxopalmitoyl-CoA | cytosol | 1.1.1.35 | EGBHEG_18890 or EGBHEG_23535 | -
Decanoyl-CoA:acetyl-CoA C-acyltransferase | Acetyl-CoA + Decanoyl-CoA <-> CoA + 3-Oxododecanoyl-CoA | cytosol | 2.3.1.9, 2.3.1.16 | EGBHEG_13825 or EGBHEG_24725 | -
(S)-3-Hydroxydodecanoyl-CoA:NAD+ oxidoreductase | NAD + (S)-3-Hydroxydodecanoyl-CoA <-> H+ + NADH + 3-Oxododecanoyl-CoA | cytosol | 1.1.1.35 | EGBHEG_18890 or EGBHEG_23535 | -
Hexanoyl-CoA:acetyl-CoA C-acyltransferase | Acetyl-CoA + Hexanoyl-CoA <-> CoA + 3-Oxooctanoyl-CoA | cytosol | 2.3.1.9, 2.3.1.16 | EGBHEG_13825 or EGBHEG_24725 | -
(S)-Hydroxyoctanoyl-CoA:NAD+ oxidoreductase | NAD + (S)-Hydroxyoctanoyl-CoA <-> H+ + NADH + 3-Oxooctanoyl-CoA | cytosol | 1.1.1.35 | EGBHEG_18890 or EGBHEG_23535 | -
rxn03796 | CoA + Benzoyl acetyl-CoA <-> H+ + Acetyl-CoA + Benzoyl-CoA | cytosol | 2.3.1.9, 2.3.1.16 | EGBHEG_13825 or EGBHEG_24725 | -
Acyl-CoA:acetyl-CoA C-acyltransferase | Acetyl-CoA + Acyl-CoA <-> CoA + 3-Oxoacyl-CoA | cytosol | 2.3.1.9, 2.3.1.16 | EGBHEG_13825 or EGBHEG_24725 | -
(3S)-3-Hydroxyacyl-CoA:NAD+ oxidoreductase | NAD + (S)-3-Hydroxyacyl-CoA <-> H+ + NADH + 3-Oxoacyl-CoA | cytosol | 1.1.1.35 | EGBHEG_18890 or EGBHEG_23535 | -
Lauroyl-CoA:acetyl-CoA C-acyltransferase | Acetyl-CoA + Lauroyl-CoA <-> CoA + 3-Oxotetradecanoyl-CoA | cytosol | 2.3.1.9, 2.3.1.16 | EGBHEG_13825 or EGBHEG_24725 | -
(S)-3-Hydroxytetradecanoyl-CoA:NAD+ oxidoreductase | H+ + NADH + 3-Oxotetradecanoyl-CoA -> NAD + (S)-3-Hydroxytetradecanoyl-CoA | cytosol | 1.1.1.35 | EGBHEG_18890 or EGBHEG_23535 | -
rxn07681 | Acetyl-CoA + OPC6-CoA <-> CoA + 3-Oxo-OPC8-CoA | cytosol | 2.3.1.9, 2.3.1.16 | EGBHEG_13825 or EGBHEG_24725 | -
rxn07680 | NAD + 3-Hydroxy-OPC8-CoA <-> H+ + NADH + 3-Oxo-OPC8-CoA | cytosol | 1.1.1.35 | EGBHEG_18890 or EGBHEG_23535 | -
rxn07685 | Acetyl-CoA + OPC4-CoA <-> CoA + 3-Oxo-OPC6-CoA | cytosol | 2.3.1.9, 2.3.1.16 | EGBHEG_13825 or EGBHEG_24725 | -
rxn07684 | NAD + 3-Hydroxy-OPC6-CoA <-> H+ + NADH + 3-Oxo-OPC6-CoA | cytosol | 1.1.1.35 | EGBHEG_18890 or EGBHEG_23535 | -
rxn07689 | Acetyl-CoA + (+)-7-Isojasmonic acid CoA <-> CoA + 3-Oxo-OPC4-CoA | cytosol | 2.3.1.9, 2.3.1.16 | EGBHEG_13825 or EGBHEG_24725 | -
rxn07688 | NAD + 3-Hydroxy-OPC4-CoA <-> H+ + NADH + 3-Oxo-OPC4-CoA | cytosol | 1.1.1.35 | EGBHEG_18890 or EGBHEG_23535 | -
rxn07727 | Acetyl-CoA + (4Z,7Z,10Z,13Z,16Z,19Z)-Docosahexaenoyl-CoA <-> CoA + (6Z,9Z,12Z,15Z,18Z,21Z)-3-Oxotetracosahexa-6,9,12,15,18,21-enoyl-CoA | cytosol | 2.3.1.9, 2.3.1.16 | EGBHEG_13825 or EGBHEG_24725 | -
rxn07743 | Acetyl-CoA + (4Z,7Z,10Z,13Z,16Z)-Docosapentaenoyl-CoA <-> CoA + (6Z,9Z,12Z,15Z,18Z)-3-Oxotetracosapenta-6,9,12,15,18-enoyl-CoA | cytosol | 2.3.1.9, 2.3.1.16 | EGBHEG_13825 or EGBHEG_24725 | -
7-methyl-3-oxo-6-octenoyl-CoA:acetyl-CoA C-acyltransferase | CoA + 7-Methyl-3-oxo-6-octenoyl-CoA <-> Acetyl-CoA + 5-Methylhex-4-enoyl-CoA | cytosol | 2.3.1.9, 2.3.1.16 | EGBHEG_13825 or EGBHEG_24725 | -
3-methylcrotonyl-CoA:acetyl-CoA C-acyltransferase | CoA + 5-Methyl-3-oxo-4-hexenoyl-CoA <-> H+ + Acetyl-CoA + Dimethylacryloyl-CoA | cytosol | 2.3.1.9, 2.3.1.16 | EGBHEG_13825 or EGBHEG_24725 | -
(S)-3-Hydroxybutanoyl-CoA:NAD+ oxidoreductase | NAD + (S)-3-Hydroxybutyryl-CoA <-> H+ + NADH + Acetoacetyl-CoA | cytosol | 1.1.1.35 | EGBHEG_23535 | -
3alpha,7alpha,24-trihydroxy-5beta-cholestanoyl-CoA:NAD+ oxidoreductase | NAD + 3alpha,7alpha,24-Trihydroxy-5beta-cholestanoyl-CoA <-> H+ + NADH + 3alpha,7alpha-Dihydroxy-5beta-24-oxocholestanoyl-CoA | cytosol | 1.1.1.35 | EGBHEG_23535 | -
acetyl-CoA C-acyltransferase, putative / 3-ketoacyl-CoA thiolase, putative | CoA + 3alpha,7alpha-Dihydroxy-5beta-24-oxocholestanoyl-CoA -> Propionyl-CoA + Chenodeoxyglycocholoyl-CoA | cytosol | 2.3.1.9, 2.3.1.16 | EGBHEG_13825 or EGBHEG_24725 | -
3alpha,7alpha,12alpha-trihydroxy-5beta-cholanoyl-CoA:propanoyl-CoA C-acyltransferase | Propionyl-CoA + Choloyl-CoA <-> CoA + 3alpha,7alpha,12alpha-Trihydroxy-5beta-24-oxocholestanoyl-CoA | cytosol | 2.3.1.176, 2.3.1.154 | EGBHEG_13825 | -
3alpha,7alpha,12alpha,24-tetrahydroxy-5beta-cholestanoyl-CoA:NAD+ oxidoreductase | NAD + 3alpha,7alpha,12alpha,24-Tetrahydroxy-5beta-cholestanoyl-CoA <-> H+ + NADH + 3alpha,7alpha,12alpha-Trihydroxy-5beta-24-oxocholestanoyl-CoA | cytosol | 1.1.1.35 | EGBHEG_23535 | -
3alpha,7alpha,12alpha,24-tetrahydroxy-5beta-cholestanoyl-CoA:NAD+ oxidoreductase | NAD + (24R,25R)-3alpha,7alpha,12alpha,24-Tetrahydroxy-5beta-cholestan-26- oyl-CoA <-> H+ + NADH + 3alpha,7alpha,12alpha-Trihydroxy-5beta-24-oxocholestanoyl-CoA | cytosol | 1.1.1.35 | EGBHEG_23535 | -
4,8,12-Trimethyltridecanoyl-CoA:propanoyl-CoA C2-4,8,12-trimethyltridecanoyltransferase | Propionyl-CoA + 4,8,12-Trimethyltridecanoyl-CoA <-> CoA + 3-Oxopristanoyl-CoA | cytosol | 2.3.1.176, 2.3.1.154 | EGBHEG_13825 | -
Propanoyl-CoA:acetyl-CoA C-acyltransferase | Propionyl-CoA + Chenodeoxycholoyl-CoA <-> CoA + 3alpha,7alpha-Dihydroxy-5beta-24-oxocholestanoyl-CoA | cytosol | 2.3.1.176, 2.3.1.154 | EGBHEG_13825 | -
(3S)-3-Hydroxyacyl-CoA:NAD+ oxidoreductase | NAD + (Hydroxymethylphenyl)succinyl-CoA <-> H+ + NADH + Benzoylsuccinyl-CoA | cytosol | 1.1.1.35 | EGBHEG_23535 | -
(S)-3-hydroxyacyl-CoA:NAD+ oxidoreductase | H+ + NADH + 3-Oxoadipyl-CoA -> NAD + (3S)-3-Hydroxyadipyl-CoA | cytosol | 1.1.1.35 | EGBHEG_23535 | -
3-hydroxy-5-methylhex-4-enoyl-CoA:NAD+ oxidoreductase | NAD + 3-Hydroxy-5-methylhex-4-enoyl-CoA <-> H+ + NADH + 5-Methyl-3-oxo-4-hexenoyl-CoA | cytosol | 1.1.1.35 | EGBHEG_23535 | -
3-hydroxyacyl-CoA dehydrogenase (3-oxooctadecanoyl-CoA) | NAD + (S)-3-Hydroxyoctadecanoyl-CoA -> H+ + NADH + 3-Oxostearoyl-CoA | cytosol | 1.1.1.35 | EGBHEG_23535 | -
3-ketoacyl-CoA thiolase | CoA + 3-Oxostearoyl-CoA -> H+ + Acetyl-CoA + Palmitoyl-CoA | cytosol | 2.3.1.9, 2.3.1.16 | EGBHEG_13825 or EGBHEG_24725 | -
3-Hydroxy-2-methylpropanoate:NAD+ oxidoreductase | NAD + (2R)-3-hydroxy-2-methylpropanoate <-> H+ + NADH + (2S)-2-methyl-3-oxopropanoate | cytosol | 1.1.1.35 | EGBHEG_20250 or EGBHEG_23535 | -

Subsystem: cholesterol degradation to androstenedione II (cholesterol dehydrogenase)